Organism: Escherichia coli
Category: Metabolic

Summary
Phospholipids are membrane components in E. coli. The major phospholipids of E. coli are phosphatidylethanolamine, phosphatidylglycerol and cardiolipin. All phospholipids contain sn-glycerol-3-phosphate esterified with fatty acids at the sn-1 and sn-2 positions. The reaction starts from a glycerone phosphate (dihydroxyacetone phosphate) produced in glycolysis. The glycerone phosphate is transformed to a sn-glycerol 3-phosphate (glycerol 3 phosphate) by NADPH driven glycerol-3-phosphate dehydrogenase. Sn-glycerol 3-phosphate is transformed to a 1-acyl-sn-glycerol 3-phosphate(1-oleyl-2-lyso-phosphatidate , 1-palmitoylglycerol 3-phosphate , 1-stearoyl-sn-glycerol 3-phosphate). This can be achieve by a sn-glycerol-3-phosphate 1-0-acyltransferase that interacts either with a long-chain acyl-CoA or with an acyl-[acp]. The 1-acyl-sn-glycerol 3-phosphate is transformed into a 1,2-diacyl-sn-glycerol 3-phosphate through a 1-acylglycerol-3-phosphate O-acyltransferase. This compound is then converted into a CPD-diacylglycerol through a CTP (phosphatidate cytididyltransferase. CPD-diacylglycerol can be transformed either to a L-1-phosphatidylserine or a L-1-phosphatidylglycerol-phosphate through a phosphatidylserine synthase or a phosphatidylglycerophosphate synthase respectively. The L-1-phosphatidylserine transforms into L-1-phosphatidylethanolamine through a phosphatidylserine decarboxylase, o the other hand L-1-phosphatidylglycerol-phosphate gets transformed into a L-1-phosphatidyl-glycerol through a phosphatidylglycerophosphatase. These 2 products combines produce a cardiolipin and a ethanolamine. The L-1 phosphatidyl-glycerol can also interact with cardiolipin synthase resulting in a glycerol and a cardiolipin.

References
PMID 26443744

Pathway: Phospholipid Biosynthesis CL(10:0/15:1(9Z)/20:1(13Z)/23:1(9Z)) (PW756726)